Glycerophospholipid metabolism in Staphylococcus aureus M1037
Subsystem of AGORA2 Staphylococcus aureus M1037, a genome-scale metabolic model of Staphylococcus aureus M1037, version 2.01. It holds 160 reactions and 22 genes.

1. 14-methyl-hexa-decanoyl-ACP[acyl-carrier-protein] transferase, EC 2.3.1.180
   14-methyl-hexa-decanoyl-ACP + CoA <-> acyl carrier protein + fa12coa,Anteiso-C17:0 CoA Anteisoheptadecanoyl-CoA  (cytosol)
   Genes: U5A_RS09595

2. 2-methylbutanoyl-CoA[acyl-carrier-protein] transferase, EC 2.3.1.180
   2-methylbutanoyl-CoA(4-) + acyl carrier protein <-> 2-methylbutanoyl-ACP,2-methylbutyryl-ACP + CoA  (cytosol)
   Genes: U5A_RS09595

3. 12-methyl-tetra-decanoyl-ACP[acyl-carrier-protein] transferase, EC 2.3.1.180
   12-methyl-tetra-decanoyl-ACP + CoA <-> acyl carrier protein + fa4coa,Anteiso-C15:0 CoA Anteisopentadecanoyl-CoA  (cytosol)
   Genes: U5A_RS09595

4. 2-methylpropionyl-CoA[acyl-carrier-protein] transferase, EC 2.3.1.180
   acyl carrier protein + isobutyryl-CoA(4-) <-> 2-methylpropionyl-ACP,isobutyryl-ACP + CoA  (cytosol)
   Genes: U5A_RS09595

5. 14-methyl-pentadecanoyl-ACP[acyl-carrier-protein] transferase, EC 2.3.1.180
   14-methyl-pentadecanoyl-ACP + CoA <-> acyl carrier protein + fa6coa,Iso-C16:0 CoA Isohexadecanoyl-CoA  (cytosol)
   Genes: U5A_RS09595

6. 15-methyl-hexa-decanoyl-ACP[acyl-carrier-protein] transferase, EC 2.3.1.180
   15-methyl-hexa-decanoyl-ACP + CoA <-> acyl carrier protein + fa11coa, Iso-C17:0 CoA Isoheptadecanoyl-CoA  (cytosol)
   Genes: U5A_RS09595

7. 13-methyl-tetra-decanoyl-ACP[acyl-carrier-protein] transferase, EC 2.3.1.180
   13-methyl-tetra-decanoyl-ACP + CoA <-> acyl carrier protein + fa3coa,Iso-C15:0 CoA Isopentadecanoyl-CoA  (cytosol)
   Genes: U5A_RS09595

8. 12-methyl-tridecanoyl-ACP[acyl-carrier-protein] transferase, EC 2.3.1.180
   12-methyl-tridecanoyl-ACP + CoA <-> acyl carrier protein + fa1coa,Iso-C14:0 CoA Isotetradecanoyl-CoA  (cytosol)
   Genes: U5A_RS09595

9. 3-methylbutanoyl-CoA[acyl-carrier-protein] transferase, EC 2.3.1.180
   acyl carrier protein + Isovaleryl-CoA <-> 3-methylbutanoyl-ACP,isovaleryl-ACP + CoA  (cytosol)
   Genes: U5A_RS09595

10. hexadecanoyl-ACP[acyl-carrier-protein] transferase, EC 2.3.1.180
   CoA + Palmitoyl-ACP (n-C16:0ACP) <-> acyl carrier protein + Palmitoyl-CoA (n-C16:0CoA)  (cytosol)
   Genes: U5A_RS09595

11. stearyl-ACP[acyl-carrier-protein] transferase, EC 2.3.1.180
   CoA + Octadecanoyl-ACP (n-C18:0ACP) <-> acyl carrier protein + Stearoyl-CoA (n-C18:0CoA)  (cytosol)
   Genes: U5A_RS09595

12. tetradecanoyl-ACP[acyl-carrier-protein] transferase, EC 2.3.1.180
   CoA + Myristoyl-ACP (n-C14:0ACP) <-> acyl carrier protein + Tetradecanoyl-CoA (n-C14:0CoA)  (cytosol)
   Genes: U5A_RS09595

13. myristoyl-1-acylglycerol-3-phosphate O-acyltransferase, EC 2.3.1.51
   1-tetradecanoyl-sn-glycerol 3-phosphate + Tetradecanoyl-CoA (n-C14:0CoA) -> CoA + 1,2-ditetradecanoyl-sn-glycerol 3-phosphate  (cytosol)
   Genes: U5A_RS12045

14. CDP-diacylglycerol synthetase (n-C14:0), EC 2.7.7.41
   CTP + H+ + 1,2-ditetradecanoyl-sn-glycerol 3-phosphate -> CDP-1,2-ditetradecanoylglycerol + Diphosphate  (cytosol)
   Genes: U5A_RS09755

15. Phosphatidylglycerol synthase (n-C14:0), EC 2.7.8.5
   CDP-1,2-ditetradecanoylglycerol + Glycerol 3-phosphate -> CMP + H+ + Phosphatidylglycerophosphate (ditetradecanoyl, n-C14:0)  (cytosol)
   Genes: U5A_RS09865

16. stearoyl-1-acylglycerol-3-phosphate O-acyltransferase, EC 2.3.1.51
   1-octadecanoyl-sn-glycerol 3-phosphate + Stearoyl-CoA (n-C18:0CoA) -> CoA + 1,2-dioctadecanoyl-sn-glycerol 3-phosphate  (cytosol)
   Genes: U5A_RS12045

17. CDP-diacylglycerol synthetase (n-C18:0), EC 2.7.7.41
   CTP + H+ + 1,2-dioctadecanoyl-sn-glycerol 3-phosphate -> CDP-1,2-dioctadecanoylglycerol + Diphosphate  (cytosol)
   Genes: U5A_RS09755

18. Phosphatidylglycerol synthase (n-C18:0), EC 2.7.8.5
   CDP-1,2-dioctadecanoylglycerol + Glycerol 3-phosphate -> CMP + H+ + Phosphatidylglycerophosphate (dioctadecanoyl, n-C18:0)  (cytosol)
   Genes: U5A_RS09865

19. phosphatidylglycerol phosphate phosphatase (n-C18:0), EC 3.1.3.27
   H2O + Phosphatidylglycerophosphate (dioctadecanoyl, n-C18:0) -> Phosphatidylglycerol (dioctadecanoyl, n-C18:0) + phosphate  (cytosol)

20. stearoyl-cardiolipin synthase, EC 2.7.8.-
   2 Phosphatidylglycerol (dioctadecanoyl, n-C18:0) <-> cardiolipin (tetraoctadecanoyl, n-C18:0) + Glycerol  (cytosol)
   Genes: U5A_RS10045 or U5A_RS14205

21. myristoyl-cardiolipin synthase, EC 2.7.8.-
   2 Phosphatidylglycerol (ditetradecanoyl, n-C14:0) <-> cardiolipin (tetratetradecanoyl, n-C14:0) + Glycerol  (cytosol)
   Genes: U5A_RS10045 or U5A_RS14205

22. palmitoyl-cardiolipin synthase, EC 2.7.8.-
   2 Phosphatidylglycerol (dihexadecanoyl, n-C16:0) <-> cardiolipin (tetrahexadecanoyl, n-C16:0) + Glycerol  (cytosol)
   Genes: U5A_RS10045 or U5A_RS14205

23. anteisopentadecanoyl-cardiolipin synthase, EC 2.7.8.-
   2 Phosphatidylglycerol (12-methyl-tetradecanoyl, anteiso-C15) <-> cardiolipin (12-methyl-tetradecanoyl, anteiso-C15) + Glycerol  (cytosol)
   Genes: U5A_RS10045 or U5A_RS14205

24. anteisoheptadecanoyl-cardiolipin synthase, EC 2.7.8.-
   2 Phosphatidylglycerol (14-methyl-hexadecanoyl, anteiso-C17) <-> cardiolipin (14-methyl-hexadecanoyl, anteiso-C17) + Glycerol  (cytosol)
   Genes: U5A_RS10045 or U5A_RS14205

25. isotetradecanoyl-cardiolipin synthase, EC 2.7.8.-
   2 Phosphatidylglycerol (12-methyltridecanoyl, iso-C14) <-> cardiolipin (12-methyl-tridecanoyl, iso-C14) + Glycerol  (cytosol)
   Genes: U5A_RS14205 or U5A_RS10045

26. isopentadecanoyl-cardiolipin synthase, EC 2.7.8.-
   2 Phosphatidylglycerol (13-methyltetradecanoyl, iso-C15) <-> cardiolipin (13-methyl-tetradecanoyl, iso-C15) + Glycerol  (cytosol)
   Genes: U5A_RS10045 or U5A_RS14205

27. isohexadecanoyl-cardiolipin synthase, EC 2.7.8.-
   2 Phosphatidylglycerol (14-methylpentadecanoyl, iso-C16) <-> cardiolipin (14-methyl-pentadecanoyl, iso-C16) + Glycerol  (cytosol)
   Genes: U5A_RS10045 or U5A_RS14205

28. isoheptadecanoyl-cardiolipin synthase, EC 2.7.8.-
   2 Phosphatidylglycerol (15-methyl-hexadecanoyl, iso-C17) <-> cardiolipin (15-methyl-hexadecanoyl, iso-C17) + Glycerol  (cytosol)
   Genes: U5A_RS14205 or U5A_RS10045

29. Glycerol Kinase, EC 2.7.1.30
   ATP + Glycerol -> ADP + Glycerol 3-phosphate + H+  (cytosol)
   Genes: U5A_RS09945

30. glycerol-3-phosphate acyltransferase (C12:0), EC 2.3.1.15
   Dodecanoyl-ACP (n-C12:0ACP) + Glycerol 3-phosphate -> 1-acyl-sn-glycerol 3-phosphate(2-) + acyl carrier protein  (cytosol)
   Genes: U5A_RS09590 and U5A_RS10215

31. 1-tetradecanoyl-sn-glycerol 3-phosphate O-acyltransferase (n-C12:0), EC 2.3.1.51
   1-acyl-sn-glycerol 3-phosphate(2-) + Dodecanoyl-ACP (n-C12:0ACP) -> acyl carrier protein + 1,2-didodecanoyl-sn-glycerol 3-phosphate  (cytosol)
   Genes: U5A_RS12045

32. CDP-diacylglycerol synthetase (n-C12:0), EC 2.7.7.41
   CTP + H+ + 1,2-didodecanoyl-sn-glycerol 3-phosphate -> CDP-1,2-didodecanoylglycerol + Diphosphate  (cytosol)
   Genes: U5A_RS09755

33. Phosphatidylglycerol synthase (n-C12:0), EC 2.7.8.5
   CDP-1,2-didodecanoylglycerol + Glycerol 3-phosphate -> CMP + H+ + Phosphatidylglycerophosphate (didodecanoyl, n-C12:0)  (cytosol)
   Genes: U5A_RS09865

34. Lysophospholipase L1 (2-acylglycerophosphotidate, n-C12:0), EC 3.1.1.5
   1-acyl-sn-glycerol 3-phosphate(2-) + H2O -> laurate + Glycerol 3-phosphate + H+  (cytosol)
   Genes: U5A_RS09955 or U5A_RS12225

35. glycerol-3-phosphate acyltransferase (C14:0), EC 2.3.1.15
   Glycerol 3-phosphate + Myristoyl-ACP (n-C14:0ACP) -> 1-tetradecanoyl-sn-glycerol 3-phosphate + acyl carrier protein  (cytosol)
   Genes: U5A_RS09590 and U5A_RS10215

36. 1-tetradecanoyl-sn-glycerol 3-phosphate O-acyltransferase (n-C14:0), EC 2.3.1.51
   1-tetradecanoyl-sn-glycerol 3-phosphate + Myristoyl-ACP (n-C14:0ACP) -> acyl carrier protein + 1,2-ditetradecanoyl-sn-glycerol 3-phosphate  (cytosol)
   Genes: U5A_RS12045

37. Lysophospholipase L1 (2-acylglycerophosphotidate, n-C14:0), EC 3.1.1.5
   1-tetradecanoyl-sn-glycerol 3-phosphate + H2O -> Glycerol 3-phosphate + H+ + tetradecanoate (n-C14:0)  (cytosol)
   Genes: U5A_RS09955 or U5A_RS12225

38. glycerol-3-phosphate acyltransferase (C14:1), EC 2.3.1.15
   Glycerol 3-phosphate + cis-tetradec-7-enoyl-[acyl-carrier protein] (n-C14:1) -> 1-tetradec-7-enoyl-sn-glycerol 3-phosphate + acyl carrier protein  (cytosol)
   Genes: U5A_RS09590 and U5A_RS10215

39. 1-tetradec-7-enoyl-sn-glycerol 3-phosphate O-acyltransferase (n-C14:1), EC 2.3.1.51
   1-tetradec-7-enoyl-sn-glycerol 3-phosphate + cis-tetradec-7-enoyl-[acyl-carrier protein] (n-C14:1) -> acyl carrier protein + 1,2-ditetradec-7-enoyl-sn-glycerol 3-phosphate  (cytosol)
   Genes: U5A_RS12045

40. CDP-diacylglycerol synthetase (n-C14:1), EC 2.7.7.41
   CTP + H+ + 1,2-ditetradec-7-enoyl-sn-glycerol 3-phosphate -> CDP-1,2-ditetradec-7-enoylglycerol + Diphosphate  (cytosol)
   Genes: U5A_RS09755

41. Phosphatidylglycerol synthase (n-C14:1), EC 2.7.8.5
   CDP-1,2-ditetradec-7-enoylglycerol + Glycerol 3-phosphate -> CMP + H+ + Phosphatidylglycerophosphate (ditetradec-7-enoyl, n-C14:1)  (cytosol)
   Genes: U5A_RS09865

42. Lysophospholipase L1 (2-acylglycerophosphotidate, n-C14:1), EC 3.1.1.5
   1-tetradec-7-enoyl-sn-glycerol 3-phosphate + H2O -> Glycerol 3-phosphate + H+ + tetradecenoate (n-C14:1)  (cytosol)
   Genes: U5A_RS12225 or U5A_RS09955

43. glycerol-3-phosphate acyltransferase (C16:0), EC 2.3.1.15
   Glycerol 3-phosphate + Palmitoyl-ACP (n-C16:0ACP) -> 1-hexadecanoyl-sn-glycerol 3-phosphate + acyl carrier protein  (cytosol)
   Genes: U5A_RS10215 and U5A_RS09590

44. palmitoyl-1-acylglycerol-3-phosphate O-acyltransferase, EC 2.3.1.51
   1-hexadecanoyl-sn-glycerol 3-phosphate + Palmitoyl-CoA (n-C16:0CoA) -> CoA + 1,2-dihexadecanoyl-sn-glycerol 3-phosphate  (cytosol)
   Genes: U5A_RS12045

45. CDP-diacylglycerol synthetase (n-C16:0), EC 2.7.7.41
   CTP + H+ + 1,2-dihexadecanoyl-sn-glycerol 3-phosphate -> CDP-1,2-dihexadecanoylglycerol + Diphosphate  (cytosol)
   Genes: U5A_RS09755

46. Phosphatidylglycerol synthase (n-C16:0), EC 2.7.8.5
   CDP-1,2-dihexadecanoylglycerol + Glycerol 3-phosphate -> CMP + H+ + Phosphatidylglycerophosphate (dihexadecanoyl, n-C16:0)  (cytosol)
   Genes: U5A_RS09865

47. 1-hexadecanoyl-sn-glycerol 3-phosphate O-acyltransferase (n-C16:0), EC 2.3.1.51
   1-hexadecanoyl-sn-glycerol 3-phosphate + Palmitoyl-ACP (n-C16:0ACP) -> acyl carrier protein + 1,2-dihexadecanoyl-sn-glycerol 3-phosphate  (cytosol)
   Genes: U5A_RS12045

48. Lysophospholipase L1 (2-acylglycerophosphotidate, n-C16:0), EC 3.1.1.5
   1-hexadecanoyl-sn-glycerol 3-phosphate + H2O -> Glycerol 3-phosphate + H+ + Hexadecanoate (n-C16:0)  (cytosol)
   Genes: U5A_RS12225 or U5A_RS09955

49. glycerol-3-phosphate acyltransferase (C16:1), EC 2.3.1.15
   Glycerol 3-phosphate + cis-hexadec-9-enoyl-[acyl-carrier protein] (n-C16:1) -> 1-hexadec-9-enoyl-sn-glycerol 3-phosphate + acyl carrier protein  (cytosol)
   Genes: U5A_RS10215 and U5A_RS09590

50. 1-hexadec-7-enoyl-sn-glycerol 3-phosphate O-acyltransferase (n-C16:1), EC 2.3.1.51
   1-hexadec-9-enoyl-sn-glycerol 3-phosphate + cis-hexadec-9-enoyl-[acyl-carrier protein] (n-C16:1) -> acyl carrier protein + 1,2-dihexadec-9-enoyl-sn-glycerol 3-phosphate  (cytosol)
   Genes: U5A_RS12045

51. CDP-diacylglycerol synthetase (n-C16:1), EC 2.7.7.41
   CTP + H+ + 1,2-dihexadec-9-enoyl-sn-glycerol 3-phosphate -> CDP-1,2-dihexadec-9-enoylglycerol + Diphosphate  (cytosol)
   Genes: U5A_RS09755

52. Phosphatidylglycerol synthase (n-C16:1), EC 2.7.8.5
   CDP-1,2-dihexadec-9-enoylglycerol + Glycerol 3-phosphate -> CMP + H+ + Phosphatidylglycerophosphate (dihexadec-9-enoyl, n-C16:1)  (cytosol)
   Genes: U5A_RS09865

53. Lysophospholipase L1 (2-acylglycerophosphotidate, n-C16:1), EC 3.1.1.5
   1-hexadec-9-enoyl-sn-glycerol 3-phosphate + H2O -> Glycerol 3-phosphate + H+ + Hexadecenoate (n-C16:1)  (cytosol)
   Genes: U5A_RS09955 or U5A_RS12225

54. glycerol-3-phosphate acyltransferase (C18:0), EC 2.3.1.15
   Glycerol 3-phosphate + Octadecanoyl-ACP (n-C18:0ACP) -> 1-octadecanoyl-sn-glycerol 3-phosphate + acyl carrier protein  (cytosol)
   Genes: U5A_RS10215 and U5A_RS09590

55. 1-octadecanoyl-sn-glycerol 3-phosphate O-acyltransferase (n-C18:0), EC 2.3.1.51
   1-octadecanoyl-sn-glycerol 3-phosphate + Octadecanoyl-ACP (n-C18:0ACP) -> acyl carrier protein + 1,2-dioctadecanoyl-sn-glycerol 3-phosphate  (cytosol)
   Genes: U5A_RS12045

56. Phosphatidate phosphatase (n-C18:0), EC 3.1.3.4
   H2O + 1,2-dioctadecanoyl-sn-glycerol 3-phosphate -> 1,2-Diacyl-sn-glycerol (dioctadecanoyl, n-C18:0) + phosphate  (cytosol)

57. diacylglycerol kinase (n-C18:0), EC 2.7.1.107
   1,2-Diacyl-sn-glycerol (dioctadecanoyl, n-C18:0) + ATP -> ADP + H+ + 1,2-dioctadecanoyl-sn-glycerol 3-phosphate  (cytosol)
   Genes: U5A_RS11255

58. Lysophospholipase L1 (2-acylglycerophosphotidate, n-C18:0), EC 3.1.1.5
   1-octadecanoyl-sn-glycerol 3-phosphate + H2O -> Glycerol 3-phosphate + H+ + octadecanoate (n-C18:0)  (cytosol)
   Genes: U5A_RS09955 or U5A_RS12225

59. glycerol-3-phosphate acyltransferase (C18:1), EC 2.3.1.15
   Glycerol 3-phosphate + cis-octadec-11-enoyl-[acyl-carrier protein] (n-C18:1) -> 1-octadec-11-enoyl-sn-glycerol 3-phosphate + acyl carrier protein  (cytosol)
   Genes: U5A_RS10215 and U5A_RS09590

60. 1-octadec-7-enoyl-sn-glycerol 3-phosphate O-acyltransferase (n-C18:1), EC 2.3.1.51
   1-octadec-11-enoyl-sn-glycerol 3-phosphate + cis-octadec-11-enoyl-[acyl-carrier protein] (n-C18:1) -> acyl carrier protein + 1,2-dioctadec-11-enoyl-sn-glycerol 3-phosphate  (cytosol)
   Genes: U5A_RS12045

61. CDP-diacylglycerol synthetase (n-C18:1), EC 2.7.7.41
   CTP + H+ + 1,2-dioctadec-11-enoyl-sn-glycerol 3-phosphate -> CDP-1,2-dioctadec-11-enoylglycerol + Diphosphate  (cytosol)
   Genes: U5A_RS09755

62. Phosphatidylglycerol synthase (n-C18:1), EC 2.7.8.5
   CDP-1,2-dioctadec-11-enoylglycerol + Glycerol 3-phosphate -> CMP + H+ + Phosphatidylglycerophosphate (dioctadec-11-enoyl, n-C18:1)  (cytosol)
   Genes: U5A_RS09865

63. Lysophospholipase L1 (2-acylglycerophosphotidate, n-C18:1), EC 3.1.1.5
   1-octadec-11-enoyl-sn-glycerol 3-phosphate + H2O -> Glycerol 3-phosphate + H+ + octadecenoate (n-C18:1)  (cytosol)
   Genes: U5A_RS12225 or U5A_RS09955

64. anteisopentadecanoyl-glycerol-3-phosphate O-acyltransferase, EC 2.3.1.15
   fa4coa,Anteiso-C15:0 CoA Anteisopentadecanoyl-CoA + Glycerol 3-phosphate + H+ -> 1-anteisopentadecanoyl-sn-glycerol 3-phosphate (12-methyl-tetradecanoyl, anteiso-C15) + CoA  (cytosol)
   Genes: U5A_RS09590 and U5A_RS10215

65. anteisopentadecanoyl-1-acylglycerol-3-phosphate O-acyltransferase, EC 2.3.1.51
   1-anteisopentadecanoyl-sn-glycerol 3-phosphate (12-methyl-tetradecanoyl, anteiso-C15) + fa4coa,Anteiso-C15:0 CoA Anteisopentadecanoyl-CoA -> CoA + H+ + 1,2-dianteisopentadecanoyl-sn-glycerol 3-phosphate (12-methyl-tetradecanoyl, anteiso-C15)  (cytosol)
   Genes: U5A_RS12045

66. anteisopentadecanoyl-phosphatidate cytidylyltransferase, EC 2.7.7.41
   CTP + H+ + 1,2-dianteisopentadecanoyl-sn-glycerol 3-phosphate (12-methyl-tetradecanoyl, anteiso-C15) -> CDP-1,2-dianteisopentadecanoylglycerol (12-methyl-tetradecanoyl, anteiso-C15) + Diphosphate  (cytosol)
   Genes: U5A_RS09755

67. anteisopentadecanoyl-CDPdiacylglycerolsn-glycerol-3-phosphate 3-phosphatidyltransferase, EC 2.7.8.5
   CDP-1,2-dianteisopentadecanoylglycerol (12-methyl-tetradecanoyl, anteiso-C15) + Glycerol 3-phosphate -> CMP + H+ + Phosphatidylglycerophosphate (12-methyl-tetradecanoyl, anteiso-C15)  (cytosol)
   Genes: U5A_RS09865

68. anteisoheptadecanoyl-glycerol-3-phosphate O-acyltransferase, EC 2.3.1.15
   fa12coa,Anteiso-C17:0 CoA Anteisoheptadecanoyl-CoA + Glycerol 3-phosphate -> 1-anteisoheptadecanoyl-sn-glycerol 3-phosphate (14-methyl-hexadecanoyl, anteiso-C17) + CoA  (cytosol)
   Genes: U5A_RS10215 and U5A_RS09590

69. anteisoheptadecanoyl-1-acylglycerol-3-phosphate O-acyltransferase, EC 2.3.1.51
   1-anteisoheptadecanoyl-sn-glycerol 3-phosphate (14-methyl-hexadecanoyl, anteiso-C17) + fa12coa,Anteiso-C17:0 CoA Anteisoheptadecanoyl-CoA -> CoA + 1,2-dianteisoheptadecanoyl-sn-glycerol 3-phosphate (14-methyl-hexadecanoyl, anteiso-C17)  (cytosol)
   Genes: U5A_RS12045

70. anteisoheptadecanoyl-phosphatidate cytidylyltransferase, EC 2.7.7.41
   CTP + H+ + 1,2-dianteisoheptadecanoyl-sn-glycerol 3-phosphate (14-methyl-hexadecanoyl, anteiso-C17) -> CDP-1,2-dianteisoheptadecanoylglycerol (14-methyl-hexadecanoyl, anteiso-C17) + Diphosphate  (cytosol)
   Genes: U5A_RS09755

71. anteisoheptadecanoyl-CDPdiacylglycerolsn-glycerol-3-phosphate 3-phosphatidyltransferase, EC 2.7.8.5
   CDP-1,2-dianteisoheptadecanoylglycerol (14-methyl-hexadecanoyl, anteiso-C17) + Glycerol 3-phosphate -> CMP + H+ + Phosphatidylglycerophosphate (14-methyl-hexadecanoyl, anteiso-C17)  (cytosol)
   Genes: U5A_RS09865

72. anteisoheptadecanoyl-Phosphatidylglycerophosphate phosphohydrolase, EC 3.1.3.27
   H2O + Phosphatidylglycerophosphate (14-methyl-hexadecanoyl, anteiso-C17) -> Phosphatidylglycerol (14-methyl-hexadecanoyl, anteiso-C17) + phosphate  (cytosol)

73. anteisoheptadecanoyl-CDPdiacylglycerol-serine O-phosphatidyltransferase, EC 2.7.8.8
   CDP-1,2-dianteisoheptadecanoylglycerol (14-methyl-hexadecanoyl, anteiso-C17) + L-serine -> CMP + H+ + Phosphatidylserine (14-methyl-hexadecanoyl, anteiso-C17)  (cytosol)

74. anteisoheptadecanoyl-phosphatidylserine decarboxylase, EC 4.1.1.65
   H+ + Phosphatidylserine (14-methyl-hexadecanoyl, anteiso-C17) -> CO2 + Phosphatidylethanolamine (14-methyl-hexadecanoyl, anteiso-C17)  (cytosol)

75. anteisoheptadecanoyl-phosphatidic acid phosphatase, EC 3.1.3.4
   H2O + 1,2-dianteisoheptadecanoyl-sn-glycerol 3-phosphate (14-methyl-hexadecanoyl, anteiso-C17) -> 1,2-Dianteisoheptadecanoyl-sn-glycerol + phosphate  (cytosol)

76. anteisoheptadecanoyl-UDP-glucosyltransferase (monoglucosyl)
   1,2-Dianteisoheptadecanoyl-sn-glycerol + UDPglucose <-> H+ + Monoglucosyl-1,2 dianteisoheptadecanoylglycerol + UDP  (cytosol)
   Genes: U5A_RS08540

77. anteisoheptadecanoyl-UDP-glucosyltransferase (diglucosyl)
   Monoglucosyl-1,2 dianteisoheptadecanoylglycerol + UDPglucose <-> Diglucosyl-1,2 dianteisoheptadecanoylglycerol + H+ + UDP  (cytosol)
   Genes: U5A_RS08540

78. anteisoheptadecanoyl-Diacylglycerol kinase, EC 2.7.1.107
   1,2-Dianteisoheptadecanoyl-sn-glycerol + ATP -> ADP + H+ + 1,2-dianteisoheptadecanoyl-sn-glycerol 3-phosphate (14-methyl-hexadecanoyl, anteiso-C17)  (cytosol)
   Genes: U5A_RS11255

79. isotetradecanoyl-glycerol-3-phosphate O-acyltransferase, EC 2.3.1.15
   Glycerol 3-phosphate + H+ + fa1coa,Iso-C14:0 CoA Isotetradecanoyl-CoA -> 1-isotetradecanoyl-sn-glycerol 3-phosphate (12-methyl-tridecanoyl, iso-C14) + CoA  (cytosol)
   Genes: U5A_RS09590 and U5A_RS10215

80. isotetradecanoyl-1-acylglycerol-3-phosphate O-acyltransferase, EC 2.3.1.51
   1-isotetradecanoyl-sn-glycerol 3-phosphate (12-methyl-tridecanoyl, iso-C14) + fa1coa,Iso-C14:0 CoA Isotetradecanoyl-CoA -> CoA + H+ + 1,2-diisotetradecanoyl-sn-glycerol 3-phosphate (12-methyl-tridecanoyl, iso-C14)  (cytosol)
   Genes: U5A_RS12045

81. isotetradecanoyl-phosphatidate cytidylyltransferase, EC 2.7.7.41
   CTP + H+ + 1,2-diisotetradecanoyl-sn-glycerol 3-phosphate (12-methyl-tridecanoyl, iso-C14) -> CDP-1,2-diisotetradecanoylglycerol (12-methyl-tridecanoyl, iso-C14) + Diphosphate  (cytosol)
   Genes: U5A_RS09755

82. isotetradecanoyl-CDPdiacylglycerolsn-glycerol-3-phosphate 3-phosphatidyltransferase, EC 2.7.8.5
   CDP-1,2-diisotetradecanoylglycerol (12-methyl-tridecanoyl, iso-C14) + Glycerol 3-phosphate -> CMP + H+ + Phosphatidylglycerophosphate (12-methyltridecanoyl, iso-C14)  (cytosol)
   Genes: U5A_RS09865

83. isopentadecanoyl-glycerol-3-phosphate O-acyltransferase, EC 2.3.1.15
   Glycerol 3-phosphate + H+ + fa3coa,Iso-C15:0 CoA Isopentadecanoyl-CoA -> 1-isopentadecanoyl-sn-glycerol 3-phosphate (13-methyl-tetradecanoyl, iso-C15) + CoA  (cytosol)
   Genes: U5A_RS09590 and U5A_RS10215

84. isopentadecanoyl-1-acylglycerol-3-phosphate O-acyltransferase, EC 2.3.1.51
   1-isopentadecanoyl-sn-glycerol 3-phosphate (13-methyl-tetradecanoyl, iso-C15) + fa3coa,Iso-C15:0 CoA Isopentadecanoyl-CoA -> CoA + H+ + 1,2-diisopentadecanoyl-sn-glycerol 3-phosphate (13-methyl-tetradecanoyl, iso-C15)  (cytosol)
   Genes: U5A_RS12045

85. isopentadecanoyl-phosphatidate cytidylyltransferase, EC 2.7.7.41
   CTP + H+ + 1,2-diisopentadecanoyl-sn-glycerol 3-phosphate (13-methyl-tetradecanoyl, iso-C15) -> CDP-1,2-diisopentadecanoylglycerol (13-methyl-tetradecanoyl, iso-C15) + Diphosphate  (cytosol)
   Genes: U5A_RS09755

86. isopentadecanoyl-CDPdiacylglycerolsn-glycerol-3-phosphate 3-phosphatidyltransferase, EC 2.7.8.5
   CDP-1,2-diisopentadecanoylglycerol (13-methyl-tetradecanoyl, iso-C15) + Glycerol 3-phosphate -> CMP + H+ + Phosphatidylglycerophosphate (13-methyltetradecanoyl, iso-C15)  (cytosol)
   Genes: U5A_RS09865

87. isohexadecanoyl-glycerol-3-phosphate O-acyltransferase, EC 2.3.1.15
   Glycerol 3-phosphate + H+ + fa6coa,Iso-C16:0 CoA Isohexadecanoyl-CoA -> 1-isohexadecanoyl-sn-glycerol 3-phosphate (14-methyl-pentadecanoyl, iso-C16) + CoA  (cytosol)
   Genes: U5A_RS10215 and U5A_RS09590

88. isohexadecanoyl-1-acylglycerol-3-phosphate O-acyltransferase, EC 2.3.1.51
   1-isohexadecanoyl-sn-glycerol 3-phosphate (14-methyl-pentadecanoyl, iso-C16) + fa6coa,Iso-C16:0 CoA Isohexadecanoyl-CoA -> CoA + H+ + 1,2-diisohexadecanoyl-sn-glycerol 3-phosphate (14-methyl-pentadecanoyl, iso-C16)  (cytosol)
   Genes: U5A_RS12045

89. isohexadecanoyl-phosphatidate cytidylyltransferase, EC 2.7.7.41
   CTP + H+ + 1,2-diisohexadecanoyl-sn-glycerol 3-phosphate (14-methyl-pentadecanoyl, iso-C16) -> CDP-1,2-diisohexadecanoylglycerol (14-methyl-pentadecanoyl, iso-C16) + Diphosphate  (cytosol)
   Genes: U5A_RS09755

90. isohexadecanoyl-CDPdiacylglycerolsn-glycerol-3-phosphate 3-phosphatidyltransferase, EC 2.7.8.5
   CDP-1,2-diisohexadecanoylglycerol (14-methyl-pentadecanoyl, iso-C16) + Glycerol 3-phosphate -> CMP + H+ + Phosphatidylglycerophosphate (14-methylpentadecanoyl, iso-C16)  (cytosol)
   Genes: U5A_RS09865

91. isoheptadecanoyl-glycerol-3-phosphate O-acyltransferase, EC 2.3.1.15
   Glycerol 3-phosphate + fa11coa, Iso-C17:0 CoA Isoheptadecanoyl-CoA -> 1-isoheptadecanoyl-sn-glycerol 3-phosphate (15-methyl-hexadecanoyl, iso-C17) + CoA  (cytosol)
   Genes: U5A_RS10215 and U5A_RS09590

92. isoheptadecanoyl-1-acylglycerol-3-phosphate O-acyltransferase, EC 2.3.1.51
   1-isoheptadecanoyl-sn-glycerol 3-phosphate (15-methyl-hexadecanoyl, iso-C17) + fa11coa, Iso-C17:0 CoA Isoheptadecanoyl-CoA -> CoA + 1,2-diisoheptadecanoyl-sn-glycerol 3-phosphate (15-methyl-hexadecanoyl, iso-C17)  (cytosol)
   Genes: U5A_RS12045

93. isoheptadecanoyl-phosphatidate cytidylyltransferase, EC 2.7.7.41
   CTP + H+ + 1,2-diisoheptadecanoyl-sn-glycerol 3-phosphate (15-methyl-hexadecanoyl, iso-C17) -> CDP-1,2-diisoheptadecanoylglycerol (15-methyl-hexadecanoyl, iso-C17) + Diphosphate  (cytosol)
   Genes: U5A_RS09755

94. isoheptadecanoyl-CDPdiacylglycerolsn-glycerol-3-phosphate 3-phosphatidyltransferase, EC 2.7.8.5
   CDP-1,2-diisoheptadecanoylglycerol (15-methyl-hexadecanoyl, iso-C17) + Glycerol 3-phosphate -> CMP + H+ + Phosphatidylglycerophosphate (15-methyl-hexadecanoyl, iso-C17)  (cytosol)
   Genes: U5A_RS09865

95. isoheptadecanoyl-Phosphatidylglycerophosphate phosphohydrolase, EC 3.1.3.27
   H2O + Phosphatidylglycerophosphate (15-methyl-hexadecanoyl, iso-C17) -> Phosphatidylglycerol (15-methyl-hexadecanoyl, iso-C17) + phosphate  (cytosol)

96. isoheptadecanoyl-CDPdiacylglycerol-serine O-phosphatidyltransferase, EC 2.7.8.8
   CDP-1,2-diisoheptadecanoylglycerol (15-methyl-hexadecanoyl, iso-C17) + L-serine -> CMP + H+ + Phosphatidylserine (15-methyl-hexadecanoyl, iso-C17)  (cytosol)

97. isoheptadecanoyl-phosphatidylserine decarboxylase, EC 4.1.1.65
   H+ + Phosphatidylserine (15-methyl-hexadecanoyl, iso-C17) -> CO2 + Phosphatidylethanolamine (15-methyl-hexadecanoyl, iso-C17)  (cytosol)

98. isoheptadecanoyl-phosphatidic acid phosphatase, EC 3.1.3.4
   H2O + 1,2-diisoheptadecanoyl-sn-glycerol 3-phosphate (15-methyl-hexadecanoyl, iso-C17) -> 1,2-Diisoheptadecanoyl-sn-glycerol + phosphate  (cytosol)

99. isoheptadecanoyl-Diacylglycerol kinase, EC 2.7.1.107
   1,2-Diisoheptadecanoyl-sn-glycerol + ATP -> ADP + H+ + 1,2-diisoheptadecanoyl-sn-glycerol 3-phosphate (15-methyl-hexadecanoyl, iso-C17)  (cytosol)
   Genes: U5A_RS11255

100. glycerol-3-phosphate cytidylyltransferase, EC 2.7.7.39
   CTP + Glycerol 3-phosphate + H+ -> CDPglycerol + Diphosphate  (cytosol)
   Genes: U5A_RS06910

101. Glycerol-3-Phosphate Dehydrogenase (NAD), EC 1.1.1.94
   Glycerol 3-phosphate + NAD+ <-> Dihydroxyacetone phosphate + H+ + NADH  (cytosol)
   Genes: U5A_RS10800

102. Alkaline Phosphatase, EC 3.1.3.1
   Dihydroxyacetone phosphate + H2O -> glycerone + phosphate  (cytosol)
   Genes: U5A_RS16835

103. glycerol-3-phosphate dehydrogenase (NADP), EC 1.1.1.94
   Glycerol 3-phosphate + NADP+ -> Dihydroxyacetone phosphate + H+ + NADPH  (cytosol)
   Genes: U5A_RS10800

104. glycerol-3-phosphate dehydrogenase (ubiquinone-8), EC 1.1.99.5
   Glycerol 3-phosphate + Ubiquinone-8 -> Dihydroxyacetone phosphate + Ubiquinol-8  (cytosol)
   Genes: U5A_RS09950

105. glycerol-3-phosphate dehydrogenase (menaquinone-8), EC 1.1.99.5
   Glycerol 3-phosphate + Menaquinone 8 -> Dihydroxyacetone phosphate + Menaquinol 8  (cytosol)
   Genes: U5A_RS09950

106. glycerol-3-phosphate dehydrogenase (demethylmenaquinone-8), EC 1.1.99.5
   2-Demethylmenaquinone 8 + Glycerol 3-phosphate -> 2-Demethylmenaquinol 8 + Dihydroxyacetone phosphate  (cytosol)
   Genes: U5A_RS09950

107. glycerol 3 phosphate dehydrogenase FAD irreversible
   FAD + Glycerol 3-phosphate -> Dihydroxyacetone phosphate + FADH2  (cytosol)
   Genes: U5A_RS09950

108. Phosphatidylserine syntase (n-C18:0), EC 2.7.8.8
   CDP-1,2-dioctadecanoylglycerol + L-serine -> CMP + H+ + phosphatidylserine (dioctadecanoyl, n-C18:0)  (cytosol)

109. Phosphatidylserine decarboxylase (n-C18:0), EC 4.1.1.65
   H+ + phosphatidylserine (dioctadecanoyl, n-C18:0) -> CO2 + phosphatidylethanolamine (dioctadecanoyl, n-C18:0)  (cytosol)

110. anteisopentadecanoyl-UDP-glucosyltransferase (monoglucosyl)
   1,2-Dianteisopentadecanoyl-sn-glycerol + UDPglucose <-> H+ + Monoglucosyl-1,2 dianteisopentadecanoylglycerol + UDP  (cytosol)
   Genes: U5A_RS08540

111. anteisopentadecanoyl-UDP-glucosyltransferase (diglucosyl)
   Monoglucosyl-1,2 dianteisopentadecanoylglycerol + UDPglucose <-> Diglucosyl-1,2 dianteisopentadecanoylglycerol + H+ + UDP  (cytosol)
   Genes: U5A_RS08540

112. 6-carboxyhexanoate-CoA ligase, EC 6.2.1.14
   ATP + CoA + Pimelate -> AMP + Pimeloyl-CoA + Diphosphate  (cytosol)

113. diacylglycerol kinase (n-C12:0), EC 2.7.1.107
   1,2-Diacyl-sn-glycerol (didodecanoyl, n-C12:0) + ATP -> ADP + H+ + 1,2-didodecanoyl-sn-glycerol 3-phosphate  (cytosol)
   Genes: U5A_RS11255

114. diacylglycerol kinase (n-C14:0), EC 2.7.1.107
   1,2-Diacyl-sn-glycerol (ditetradecanoyl, n-C14:0) + ATP -> ADP + H+ + 1,2-ditetradecanoyl-sn-glycerol 3-phosphate  (cytosol)
   Genes: U5A_RS11255

115. diacylglycerol kinase (n-C14:1), EC 2.7.1.107
   1,2-Diacyl-sn-glycerol (ditetradec-7-enoyl, n-C14:1) + ATP -> ADP + H+ + 1,2-ditetradec-7-enoyl-sn-glycerol 3-phosphate  (cytosol)
   Genes: U5A_RS11255

116. diacylglycerol kinase (n-C16:0), EC 2.7.1.107
   1,2-Diacyl-sn-glycerol (dihexadecanoyl, n-C16:0) + ATP -> ADP + H+ + 1,2-dihexadecanoyl-sn-glycerol 3-phosphate  (cytosol)
   Genes: U5A_RS11255

117. diacylglycerol kinase (n-C16:1), EC 2.7.1.107
   1,2-Diacyl-sn-glycerol (dihexadec-9-enoyl, n-C16:1) + ATP -> ADP + H+ + 1,2-dihexadec-9-enoyl-sn-glycerol 3-phosphate  (cytosol)
   Genes: U5A_RS11255

118. diacylglycerol kinase (n-C18:1), EC 2.7.1.107
   1,2-Diacyl-sn-glycerol (dioctadec-11-enoyl, n-C18:1) + ATP -> ADP + H+ + 1,2-dioctadec-11-enoyl-sn-glycerol 3-phosphate  (cytosol)
   Genes: U5A_RS11255

119. Glycerophosphodiester Phosphodiesterase (Glycerophosphocholine), EC 3.1.4.2, 3.1.4.46
   sn-Glycero-3-phosphocholine + H2O -> Choline + Glycerol 3-phosphate + H+  (cytosol)
   Genes: (U5A_RS17435 or U5A_RS09045) or (U5A_RS12015 or U5A_RS04935 or U5A_RS08260)

120. anteisopentadecanoyl-Diacylglycerol kinase, EC 2.7.1.107
   1,2-Dianteisopentadecanoyl-sn-glycerol + ATP -> ADP + H+ + 1,2-dianteisopentadecanoyl-sn-glycerol 3-phosphate (12-methyl-tetradecanoyl, anteiso-C15)  (cytosol)
   Genes: U5A_RS11255

121. isohexadecanoyl-Diacylglycerol kinase, EC 2.7.1.107
   1,2-Diisohexadecanoyl-sn-glycerol + ATP -> ADP + H+ + 1,2-diisohexadecanoyl-sn-glycerol 3-phosphate (14-methyl-pentadecanoyl, iso-C16)  (cytosol)
   Genes: U5A_RS11255

122. isopentadecanoyl-Diacylglycerol kinase, EC 2.7.1.107
   1,2-Diisopentadecanoyl-sn-glycerol + ATP -> ADP + H+ + 1,2-diisopentadecanoyl-sn-glycerol 3-phosphate (13-methyl-tetradecanoyl, iso-C15)  (cytosol)
   Genes: U5A_RS11255

123. isotetradecanoyl-Diacylglycerol kinase, EC 2.7.1.107
   1,2-Diisotetradecanoyl-sn-glycerol + ATP -> ADP + H+ + 1,2-diisotetradecanoyl-sn-glycerol 3-phosphate (12-methyl-tridecanoyl, iso-C14)  (cytosol)
   Genes: U5A_RS11255

124. Lysophospholipase L1 (2-acylglycerophosphoethanolamine, n-C12:0), EC 3.1.1.5
   1-Acyl-sn-glycero-3-phosphoethanolamine (n-C12:0) + H2O -> laurate + sn-Glycero-3-phosphoethanolamine + H+  (cytosol)
   Genes: U5A_RS09955 or U5A_RS12225

125. Glycerophosphodiester phosphodiesterase (Glycerophosphoethanolamine), EC 3.1.4.46
   sn-Glycero-3-phosphoethanolamine + H2O -> Ethanolamine + Glycerol 3-phosphate + H+  (cytosol)
   Genes: (U5A_RS09045 or U5A_RS17435) or (U5A_RS08260 or U5A_RS04935 or U5A_RS12015)

126. Lysophospholipase L1 (2-acylglycerophosphoethanolamine, n-C14:0), EC 3.1.1.5
   1-Acyl-sn-glycero-3-phosphoethanolamine (n-C14:0) + H2O -> sn-Glycero-3-phosphoethanolamine + H+ + tetradecanoate (n-C14:0)  (cytosol)
   Genes: U5A_RS12225 or U5A_RS09955

127. Lysophospholipase L1 (2-acylglycerophosphoethanolamine, n-C14:1), EC 3.1.1.5
   1-Acyl-sn-glycero-3-phosphoethanolamine (n-C14:1) + H2O -> sn-Glycero-3-phosphoethanolamine + H+ + tetradecenoate (n-C14:1)  (cytosol)
   Genes: U5A_RS12225 or U5A_RS09955

128. Lysophospholipase L1 (2-acylglycerophosphoethanolamine, n-C16:0), EC 3.1.1.5
   1-Acyl-sn-glycero-3-phosphoethanolamine (n-C16:0) + H2O -> sn-Glycero-3-phosphoethanolamine + H+ + Hexadecanoate (n-C16:0)  (cytosol)
   Genes: U5A_RS12225 or U5A_RS09955

129. Lysophospholipase L1 (2-acylglycerophosphoethanolamine, n-C16:1), EC 3.1.1.5
   1-Acyl-sn-glycero-3-phosphoethanolamine (n-C16:1) + H2O -> sn-Glycero-3-phosphoethanolamine + H+ + Hexadecenoate (n-C16:1)  (cytosol)
   Genes: U5A_RS09955 or U5A_RS12225

130. Lysophospholipase L1 (2-acylglycerophosphoethanolamine, n-C18:0), EC 3.1.1.5
   1-Acyl-sn-glycero-3-phosphoethanolamine (n-C18:0) + H2O -> sn-Glycero-3-phosphoethanolamine + H+ + octadecanoate (n-C18:0)  (cytosol)
   Genes: U5A_RS09955 or U5A_RS12225

131. Lysophospholipase L1 (2-acylglycerophosphoethanolamine, n-C18:1), EC 3.1.1.5
   1-Acyl-sn-glycero-3-phosphoethanolamine (n-C18:1) + H2O -> sn-Glycero-3-phosphoethanolamine + H+ + octadecenoate (n-C18:1)  (cytosol)
   Genes: U5A_RS09955 or U5A_RS12225

132. Lysophospholipase L1 (2-acylglycerophosphoglycerol, n-C12:0), EC 3.1.1.5
   1-Acyl-sn-glycero-3-phosphoglycerol (n-C12:0) + H2O -> laurate + Glycerophosphoglycerol + H+  (cytosol)
   Genes: U5A_RS12225 or U5A_RS09955

133. Glycerophosphodiester phosphodiesterase (Glycerophosphoglycerol), EC 3.1.4.46
   Glycerophosphoglycerol + H2O -> Glycerol 3-phosphate + Glycerol + H+  (cytosol)
   Genes: (U5A_RS09045 or U5A_RS17435) or (U5A_RS08260 or U5A_RS12015 or U5A_RS04935)

134. Lysophospholipase L1 (2-acylglycerophosphoglycerol, n-C14:0), EC 3.1.1.5
   1-Acyl-sn-glycero-3-phosphoglycerol (n-C14:0) + H2O -> Glycerophosphoglycerol + H+ + tetradecanoate (n-C14:0)  (cytosol)
   Genes: U5A_RS12225 or U5A_RS09955

135. Lysophospholipase L1 (2-acylglycerophosphoglycerol, n-C14:1), EC 3.1.1.5
   1-Acyl-sn-glycero-3-phosphoglycerol (n-C14:1) + H2O -> Glycerophosphoglycerol + H+ + tetradecenoate (n-C14:1)  (cytosol)
   Genes: U5A_RS09955 or U5A_RS12225

136. Lysophospholipase L1 (2-acylglycerophosphoglycerol, n-C16:0), EC 3.1.1.5
   1-Acyl-sn-glycero-3-phosphoglycerol (n-C16:0) + H2O -> Glycerophosphoglycerol + H+ + Hexadecanoate (n-C16:0)  (cytosol)
   Genes: U5A_RS09955 or U5A_RS12225

137. Lysophospholipase L1 (2-acylglycerophosphoglycerol, n-C16:1), EC 3.1.1.5
   1-Acyl-sn-glycero-3-phosphoglycerol (n-C16:1) + H2O -> Glycerophosphoglycerol + H+ + Hexadecenoate (n-C16:1)  (cytosol)
   Genes: U5A_RS09955 or U5A_RS12225

138. Lysophospholipase L1 (2-acylglycerophosphoglycerol, n-C18:0), EC 3.1.1.5
   1-Acyl-sn-glycero-3-phosphoglycerol (n-C18:0) + H2O -> Glycerophosphoglycerol + H+ + octadecanoate (n-C18:0)  (cytosol)
   Genes: U5A_RS12225 or U5A_RS09955

139. Lysophospholipase L1 (2-acylglycerophosphoglycerol, n-C18:1), EC 3.1.1.5
   1-Acyl-sn-glycero-3-phosphoglycerol (n-C18:1) + H2O -> Glycerophosphoglycerol + H+ + octadecenoate (n-C18:1)  (cytosol)
   Genes: U5A_RS09955 or U5A_RS12225

140. Lysophospholipase L2 (2-acylglycerophosphotidate, n-C12:0), EC 3.1.1.5
   2-dodecanoyl-sn-glycerol 3-phosphate + H2O -> laurate + Glycerol 3-phosphate + 2 H+  (cytosol)
   Genes: U5A_RS12225 or U5A_RS09955

141. Lysophospholipase L2 (2-acylglycerophosphotidate, n-C14:0), EC 3.1.1.5
   2-tetradecanoyl-sn-glycerol 3-phosphate + H2O -> Glycerol 3-phosphate + 2 H+ + tetradecanoate (n-C14:0)  (cytosol)
   Genes: U5A_RS09955 or U5A_RS12225

142. Lysophospholipase L2 (2-acylglycerophosphotidate, n-C14:1), EC 3.1.1.5
   2-tetradec-7-enoyl-sn-glycerol 3-phosphate + H2O -> Glycerol 3-phosphate + 2 H+ + tetradecenoate (n-C14:1)  (cytosol)
   Genes: U5A_RS12225 or U5A_RS09955

143. Lysophospholipase L2 (2-acylglycerophosphotidate, n-C16:0), EC 3.1.1.5
   2-hexadecanoyl-sn-glycerol 3-phosphate + H2O -> Glycerol 3-phosphate + 2 H+ + Hexadecanoate (n-C16:0)  (cytosol)
   Genes: U5A_RS12225 or U5A_RS09955

144. Lysophospholipase L2 (2-acylglycerophosphotidate, n-C16:1), EC 3.1.1.5
   2-hexadec-9-enoyl-sn-glycerol 3-phosphate + H2O -> Glycerol 3-phosphate + 2 H+ + Hexadecenoate (n-C16:1)  (cytosol)
   Genes: U5A_RS09955 or U5A_RS12225

145. Lysophospholipase L2 (2-acylglycerophosphotidate, n-C18:0), EC 3.1.1.5
   2-octadecanoyl-sn-glycerol 3-phosphate + H2O -> Glycerol 3-phosphate + 2 H+ + octadecanoate (n-C18:0)  (cytosol)
   Genes: U5A_RS09955 or U5A_RS12225

146. Lysophospholipase L2 (2-acylglycerophosphotidate, n-C18:1), EC 3.1.1.5
   2-octadec-11-enoyl-sn-glycerol 3-phosphate + H2O -> Glycerol 3-phosphate + 2 H+ + octadecenoate (n-C18:1)  (cytosol)
   Genes: U5A_RS09955 or U5A_RS12225

147. Lysophospholipase L2 (2-acylglycerophosphoethanolamine, n-C12:0), EC 3.1.1.5
   2-Acyl-sn-glycero-3-phosphoethanolamine (n-C12:0) + H2O -> laurate + sn-Glycero-3-phosphoethanolamine + H+  (cytosol)
   Genes: U5A_RS12225 or U5A_RS09955

148. Lysophospholipase L2 (2-acylglycerophosphoethanolamine, n-C14:0), EC 3.1.1.5
   2-Acyl-sn-glycero-3-phosphoethanolamine (n-C14:0) + H2O -> sn-Glycero-3-phosphoethanolamine + H+ + tetradecanoate (n-C14:0)  (cytosol)
   Genes: U5A_RS12225 or U5A_RS09955

149. Lysophospholipase L2 (2-acylglycerophosphoethanolamine, n-C14:1), EC 3.1.1.5
   2-Acyl-sn-glycero-3-phosphoethanolamine (n-C14:1) + H2O -> sn-Glycero-3-phosphoethanolamine + H+ + tetradecenoate (n-C14:1)  (cytosol)
   Genes: U5A_RS09955 or U5A_RS12225

150. Lysophospholipase L2 (2-acylglycerophosphoethanolamine, n-C16:0), EC 3.1.1.5
   2-Acyl-sn-glycero-3-phosphoethanolamine (n-C16:0) + H2O -> sn-Glycero-3-phosphoethanolamine + H+ + Hexadecanoate (n-C16:0)  (cytosol)
   Genes: U5A_RS12225 or U5A_RS09955

151. Lysophospholipase L2 (2-acylglycerophosphoethanolamine, n-C16:1), EC 3.1.1.5
   2-Acyl-sn-glycero-3-phosphoethanolamine (n-C16:1) + H2O -> sn-Glycero-3-phosphoethanolamine + H+ + Hexadecenoate (n-C16:1)  (cytosol)
   Genes: U5A_RS12225 or U5A_RS09955

152. Lysophospholipase L2 (2-acylglycerophosphoethanolamine, n-C18:0), EC 3.1.1.5
   2-Acyl-sn-glycero-3-phosphoethanolamine (n-C18:0) + H2O -> sn-Glycero-3-phosphoethanolamine + H+ + octadecanoate (n-C18:0)  (cytosol)
   Genes: U5A_RS12225 or U5A_RS09955

153. Lysophospholipase L2 (2-acylglycerophosphoethanolamine, n-C18:1), EC 3.1.1.5
   2-Acyl-sn-glycero-3-phosphoethanolamine (n-C18:1) + H2O -> sn-Glycero-3-phosphoethanolamine + H+ + octadecenoate (n-C18:1)  (cytosol)
   Genes: U5A_RS09955 or U5A_RS12225

154. Lysophospholipase L2 (2-acylglycerophosphoglycerol, n-C12:0), EC 3.1.1.5
   2-Acyl-sn-glycero-3-phosphoglycerol (n-C12:0) + H2O -> laurate + Glycerophosphoglycerol + H+  (cytosol)
   Genes: U5A_RS12225 or U5A_RS09955

155. Lysophospholipase L2 (2-acylglycerophosphoglycerol, n-C14:0), EC 3.1.1.5
   2-Acyl-sn-glycero-3-phosphoglycerol (n-C14:0) + H2O -> Glycerophosphoglycerol + H+ + tetradecanoate (n-C14:0)  (cytosol)
   Genes: U5A_RS09955 or U5A_RS12225

156. Lysophospholipase L2 (2-acylglycerophosphoglycerol, n-C14:1), EC 3.1.1.5
   2-Acyl-sn-glycero-3-phosphoglycerol (n-C14:1) + H2O -> Glycerophosphoglycerol + H+ + tetradecenoate (n-C14:1)  (cytosol)
   Genes: U5A_RS09955 or U5A_RS12225

157. Lysophospholipase L2 (2-acylglycerophosphoglycerol, n-C16:0), EC 3.1.1.5
   2-Acyl-sn-glycero-3-phosphoglycerol (n-C16:0) + H2O -> Glycerophosphoglycerol + H+ + Hexadecanoate (n-C16:0)  (cytosol)
   Genes: U5A_RS09955 or U5A_RS12225

158. Lysophospholipase L2 (2-acylglycerophosphoglycerol, n-C16:1), EC 3.1.1.5
   2-Acyl-sn-glycero-3-phosphoglycerol (n-C16:1) + H2O -> Glycerophosphoglycerol + H+ + Hexadecenoate (n-C16:1)  (cytosol)
   Genes: U5A_RS12225 or U5A_RS09955

159. Lysophospholipase L2 (2-acylglycerophosphoglycerol, n-C18:0), EC 3.1.1.5
   2-Acyl-sn-glycero-3-phosphoglycerol (n-C18:0) + H2O -> Glycerophosphoglycerol + H+ + octadecanoate (n-C18:0)  (cytosol)
   Genes: U5A_RS12225 or U5A_RS09955

160. Lysophospholipase L2 (2-acylglycerophosphoglycerol, n-C18:1), EC 3.1.1.5
   2-Acyl-sn-glycero-3-phosphoglycerol (n-C18:1) + H2O -> Glycerophosphoglycerol + H+ + octadecenoate (n-C18:1)  (cytosol)
   Genes: U5A_RS12225 or U5A_RS09955